1207470.4 (emmamglass/PATHGENN): Methane metabolism
Organism: Streptococcus pyogenes M1 476
7 reactions and 6 genes.
The model file names no subsystems; reactions are grouped by the subsystem or pathway that their identifiers have in BiGG, VMH, KEGG or MetaCyc, so a group may be only a fragment of its pathway.
Identifiers like spy:SPy_1145 are KEGG genes, often of other species, which seem to stand in for this genome's matching genes.

1. 5,10-methylenetetrahydromethanopterin:glycine hydroxymethyltransferase (rxn15964_c), EC 2.1.2.-, 2.1.2.1
   H4MPT + L-Serine <-> 5,10-Methylenetetrahydromethanopterin + H2O + Glycine  (cytosol)
   Genes: spy:SPy_1145

2. Fructose-Bisphosphate Aldolase, Putative (rxn31335_c), EC 4.1.2.13
   Glycerone-phosphate + Glyceraldehyde3-phosphate <-> D-fructose-1,6-bisphosphate  (cytosol)
   Genes: spy:SPy_1889

3. Phosphofructokinase (rxn34257_c), EC 2.7.1.11
   ATP + D-fructose-6-phosphate <-> ADP + H+ + D-fructose-1,6-bisphosphate  (cytosol)
   Genes: spy:SPy_1283

4. S-FORMYLGLUTATHIONE-HYDROLASE-RXN (rxn38706_c), EC 3.1.2.12
   S-Formylglutathione + H2O <-> GSH + Formate + H+  (cytosol)
   Genes: pgi:PG_0425

5. (2S)-Lactyl-2-Diphospho-5'-Guanosine:7,8-Didemethyl-8-Hydroxy-5-Deazariboflavin Lactylphosphotransferase (rxn16235_c), EC 2.7.8.28
   7,8-didemethyl-8-hydroxy-5-deazariboflavin + lactyl-(2)-diphospho-(5')-guanosine -> 10-[(2S,3S,4R)-5-{[(1S)-1-carboxylatoethyl phosphonato]oxy}-2,3,4-trihydroxypentyl]-8-hydroxy- 2,4-dioxo-2H,3H,4H,10H-pyrimido[4,5-b]quinolin-3-ide + H+ + GMP  (cytosol)
   Genes: msj:MSSAC_0660

6. L-glutamate:coenzyme F420-0 ligase (GDP-forming) (rxn16236_c), EC 6.3.2.31
   10-[(2S,3S,4R)-5-{[(1S)-1-carboxylatoethyl phosphonato]oxy}-2,3,4-trihydroxypentyl]-8-hydroxy- 2,4-dioxo-2H,3H,4H,10H-pyrimido[4,5-b]quinolin-3-ide + L-Glutamate + GTP -> Coenzyme F420-1 + Phosphate + GDP + H+  (cytosol)
   Genes: spz:M5005_Spy0443

7. L-glutamate:coenzyme F420-1 ligase (GDP-forming) (rxn16237_c), EC 6.3.2.34
   Coenzyme F420-1 + L-Glutamate + GTP -> Coenzyme F420 + Phosphate + GDP + H+  (cytosol)
   Genes: spz:M5005_Spy0443

Genes: spy:SPy_1145, spy:SPy_1889, spz:M5005_Spy0443, pgi:PG_0425, spy:SPy_1283, msj:MSSAC_0660